blankName (saracardoso/Metabolic_Models): Carnitine shuttle (peroxisomal)
Organism: Homo sapiens
8 reactions and 7 genes.

- L-carnitine [cytosol] + malonyl-carnitin [peroxisome] <=> L-carnitine [peroxisome] + malonyl-carnitin [cytosol]. MAR03027, no gene assigned. PMID 14598172, 18406340, 6361812, 8132483, 1735445, 1988962, 2351134, 2355017, 7892212.
- CoA + malonyl-carnitin <=> L-carnitine + malonyl-CoA in the peroxisome. MAR03028 (EC 2.3.1.21), encoded by CPT1A or CPT1C or CPT1B. PMID 1735445, 1988962, 2355017, 6361812, 7892212.
- L-carnitine [cytosol] + O-acetylcarnitine [peroxisome] <=> L-carnitine [peroxisome] + O-acetylcarnitine [cytosol]. MAR03029, encoded by CRAT. PMID 14598172, 1735445, 18406340, 1988962, 2351134, 2355017, 6361812, 7892212, 8132483.
- CoA + O-acetylcarnitine <=> acetyl-CoA + L-carnitine in the peroxisome. MAR03030 (EC 2.3.1.7), encoded by CRAT. PMID 2351134, 12562770, 14598172, 2351134, 6361812, 8132483.
- L-carnitine [cytosol] + L-octanoylcarnitine [peroxisome] <=> L-carnitine [peroxisome] + L-octanoylcarnitine [cytosol]. MAR03033, encoded by SLC25A20 or SLC25A29. PMID 14598172, 18406340, 6361812, 8132483, 1735445, 1988962, 2351134, 2355017, 7892212.
- CoA + L-octanoylcarnitine <=> L-carnitine + octanoyl-CoA in the peroxisome. MAR03034 (EC 2.3.1.137), encoded by CROT. PMID 1735445, 1988962, 2355017, 6361812, 7892212.
- L-carnitine [cytosol] + O-propanoylcarnitine [peroxisome] <=> L-carnitine [peroxisome] + O-propanoylcarnitine [cytosol]. MAR03035, encoded by SLC25A20 or SLC25A29.
- CoA + O-propanoylcarnitine <=> L-carnitine + propanoyl-CoA in the peroxisome. MAR03037 (EC 2.3.1.137), encoded by CRAT. PMID 2351134, 12562770.